One subsystem of KBase model GCF_000224985.1, a genome-scale metabolic model of Ligilactobacillus ruminis ATCC 27782: 20 reactions and 2 genes.
The model file names no subsystems; reactions are grouped by the subsystem or pathway that their identifiers have in BiGG, VMH, KEGG or MetaCyc, so a group may be only a fragment of its pathway.

reaction | equation | compartment | EC | gene rule | PMID
Fe(II):oxygen oxidoreductase | O2 + 4 H+ + 4 Fe2+ ⇌ 2 H2O + 4 fe3 | cytosol | 1.16.3.1 | LRC_RS07890 | -
ATP:cobinamide Cobeta-adenosyltransferase | ATP + H+ + Cobinamide → Triphosphate + Adenosyl cobinamide | cytosol | 2.5.1.17 | - | -
Adenosyl cobinamide kinase | ATP + Adenosyl cobinamide → ADP + H+ + Adenosyl cobinamide phosphate | cytosol | 2.7.1.156 | - | -
Adenosyl cobinamide phosphate guanyltransferase | GTP + Adenosyl cobinamide phosphate → PPi + H+ + Adenosylcobinamide-GDP | cytosol | 2.7.7.62 | - | -
Adenosylcobalamin 5'-phosphate synthase | alpha-Ribazole + Adenosylcobinamide-GDP → H+ + GMP + Calomide | cytosol | 2.7.8.26 | - | -
Nicotinate-nucleotide:dimethylbenzimidazole phospho-D-ribosyltransferase | Nicotinate ribonucleotide + Dimethylbenzimidazole → H+ + Niacin + alpha-Ribazole 5'-phosphate | cytosol | 2.4.2.21 | - | -
alpha-ribazole 5-phosphate phosphatase | H2O + alpha-Ribazole 5'-phosphate → Phosphate + alpha-Ribazole | cytosol | 3.1.3.73 | - | -
L-Glutamate:tRNA(Glu) ligase (AMP-forming) | ATP + L-Glutamate + tRNA-Glu → PPi + AMP + H+ + L-Glutamyl-tRNA-Glu | cytosol | 6.1.1.17, 6.1.1.24 | gltX [LRC_RS02130] | -
L-glutamate-semialdehyde: NADP+ oxidoreductase(L-glutamyl-tRNA(Glu)-forming) | NADPH + H+ + L-Glutamyl-tRNA-Glu → NADP + L-Glutamate1-semialdehyde + tRNA-Glu | cytosol | 1.2.1.70 | - | -
(S)-4-Amino-5-oxopentanoate 4,5-aminomutase | L-Glutamate1-semialdehyde → 5-Aminolevulinate | cytosol | 5.4.3.8 | - | -
5-aminolevulinate hydro-lyase (adding 5-aminolevulinate and cyclizing; porphobilinogen-forming) | 2 5-Aminolevulinate → 2 H2O + H+ + Porphobilinogen | cytosol | 4.2.1.24 | - | -
porphobilinogen:(4-[2-carboxyethyl]-3-[carboxymethyl]pyrrol-2-yl)methyltransferase (hydrolysing) | H2O + 4 Porphobilinogen → 4 NH3 + Hydroxymethylbilane | cytosol | 2.5.1.61, 4.3.1.8 | - | -
Hydroxymethylbilane hydro-lyase(cyclizing) | Hydroxymethylbilane → H2O + UroporphyrinogenIII | cytosol | 4.2.1.75 | - | -
S-Adenosyl-L-methionine:uroporphyrin-III C-methyltransferase | 2 S-Adenosyl-L-methionine + UroporphyrinogenIII → 2 S-Adenosyl-homocysteine + H+ + Precorrin 2 | cytosol | 2.1.1.107 | - | -
S-Adenosyl-L-methionine:uroporphyrin-III C-methyltransferase | NAD + Precorrin 2 → NADH + 2 H+ + Sirohydrochlorin | cytosol | 1.3.1.76 | - | -
S-Adenosyl-L-methionine:uroporphyrin-III C-methyltransferase | Sirohydrochlorin + Fe2+ → 2 H+ + Siroheme | cytosol | 4.99.1.4 | - | -
Uroporphyrinogen-III carboxy-lyase | 4 H+ + UroporphyrinogenIII → 4 CO2 + CoproporphyrinogenIII | cytosol | 4.1.1.37 | - | -
Coproporphyrinogen:oxygen oxidoreductase(decarboxylating) | O2 + 2 H+ + CoproporphyrinogenIII → 2 H2O + 2 CO2 + ProtoporphyrinogenIX | cytosol | 1.3.3.3 | - | -
Protoporphyrinogen-IX:oxygen oxidoreductase | 3 O2 + 2 ProtoporphyrinogenIX → 6 H2O + 2 Protoporphyrin | cytosol | 1.3.3.4 | - | -
protoheme ferro-lyase (protoporphyrin-forming) | Protoporphyrin + Fe2+ → Heme + 2 H+ | cytosol | 4.99.1.1 | - | -

Genes: gltX, LRC_RS07890

Subsystem: Porphyrin and chlorophyll metabolism